One subsystem of AGORA2 Escherichia coli O111 H8 str CVM9634, a genome-scale metabolic model of Escherichia coli O111 H8 str CVM9634, version 2.01: 7 reactions and 10 genes.

- Acetyl-CoA + L-glutamate => N-acetyl-L-glutamate(2-) + CoA + H+ in the cytosol. N-acetylglutamate synthase (EC 2.3.1.1), encoded by 1165944.3.1797_1.peg.
- N(2)-acetyl-L-ornithine + H2O <=> Acetate + Ornithine in the cytosol. Acetylornithine deacetylase, reversible (EC 3.5.1.14, 3.5.1.16), encoded by 1165944.3.370_10.peg or 1165944.3.3746.peg or 1165944.3.5526_14.peg or 1165944.3.5660_14.peg.
- Carbamoyl phosphate + Ornithine <=> L-citrulline + H+ + phosphate in the cytosol. ornithine carbamoyltransferase (EC 2.1.3.3), encoded by 1165944.3.1057_21.peg.
- H+ + Ornithine => CO2 + Putrescine in the cytosol. Ornithine Decarboxylase (EC 4.1.1.17), encoded by BC62_RS10265 or BC62_RS28130.
- S-Adenosylmethioninamine + Putrescine => 5-Methylthioadenosine + H+ + Spermidine in the cytosol. Spermidine Synthase (EC 2.5.1.16), encoded by BC62_RS00410.
- 2-acetamido-5-oxopentanoate + NADP+ + phosphate <=> N-acetyl-L-gamma-glutamyl phosphate(3-) + H+ + NADPH in the cytosol. N-acetyl-g-glutamyl-phosphate reductase (EC 1.2.1.38), encoded by 1165944.3.4029_5.peg.
- L-Glutamate 5-semialdehyde => 1-Pyrroline-5-carboxylate + H2O + H+ in the cytosol. L-Glutamate 5-Semialdehyde Dehydratase (Spontaneous), no gene assigned.

Genes: 1165944.3.1797_1.peg, 1165944.3.370_10.peg, 1165944.3.3746.peg, 1165944.3.5526_14.peg, 1165944.3.5660_14.peg, 1165944.3.4029_5.peg, 1165944.3.1057_21.peg, BC62_RS10265, BC62_RS28130, BC62_RS00410

Subsystem: Urea cycle